A KEGG organism pathway
Organism: Helicobacter pylori v225d (Prokaryotes > Bacteria > Campylobacterota > Helicobacter)
The steps and any description are KEGG's general ones. This genome's genes are matched to them by orthology.
Only part of this genome's gene assignments is listed here.

Reactions:
- O-Phospho-4-hydroxy-L-threonine => 2-Amino-3-oxo-4-phosphonooxybutyrate. O-Phospho-4-hydroxy-L-threonine + NAD+ <=> 2-Amino-3-oxo-4-phosphonooxybutyrate + NADH + H+ (R05681, EC 1.1.1.262). Catalysed by 4-hydroxythreonine-4-phosphate dehydrogenase: pdxA (HPV225_1632).
- 2-Amino-3-oxo-4-phosphonooxybutyrate => 3-Amino-2-oxopropyl phosphate. 2-Amino-3-oxo-4-phosphonooxybutyrate <=> 3-Amino-2-oxopropyl phosphate + CO2 (R07406, EC 1.1.1.262). Catalysed by 4-hydroxythreonine-4-phosphate dehydrogenase: pdxA.
- 3-Amino-2-oxopropyl phosphate => Pyridoxine phosphate. 3-Amino-2-oxopropyl phosphate + 1-Deoxy-D-xylulose 5-phosphate <=> Pyridoxine phosphate + Orthophosphate + 2 H2O (R05838, EC 2.6.99.2). Catalysed by pyridoxine 5-phosphate synthase: pdxJ (HPV225_1631).
- O-Phospho-4-hydroxy-L-threonine => 4-Hydroxy-L-threonine. O-Phospho-4-hydroxy-L-threonine + H2O <=> 4-Hydroxy-L-threonine + Orthophosphate (R05086, EC 4.2.3.1). Catalysed by threonine synthase: thrC (HPV225_0107).

This pathway is Vitamin B6 metabolism - Helicobacter pylori v225d.
KEGG pathway hpv00750
Class: Metabolism > Metabolism of cofactors and vitamins
